Starch and sucrose metabolism in an organism or community that the file does not name
Subsystem of bin31_SPAdes_re-assembly_contigs.fa_assembly.RAST.mdl (vicru93/Community-scale-metabolic-modelling-in-AD), a genome-scale metabolic model of an organism or community that the file does not name. It holds 7 reactions and 37 genes.
The model file names no subsystems; reactions are grouped by the subsystem or pathway that their identifiers have in BiGG, VMH, KEGG or MetaCyc, so a group may be only a fragment of its pathway.

reaction | equation | compartment | EC | gene rule | PMID
maltose glucohydrolase | H2O + Maltose -> 2 D-Glucose | cytosol | 3.2.1.20 | bin31_SPAdes_re-assembly_contigs.fa_assembly.RAST.CDS.1615_mRNA and bin31_SPAdes_re-assembly_contigs.fa_assembly.RAST.CDS.2234 and bin31_SPAdes_re-assembly_contigs.fa_assembly.RAST.CDS.1860 and bin31_SPAdes_re-assembly_contigs.fa_assembly.RAST.CDS.2234_mRNA and bin31_SPAdes_re-assembly_contigs.fa_assembly.RAST.CDS.661 and bin31_SPAdes_re-assembly_contigs.fa_assembly.RAST.CDS.661_mRNA and bin31_SPAdes_re-assembly_contigs.fa_assembly.RAST.CDS.1615 and bin31_SPAdes_re-assembly_contigs.fa_assembly.RAST.CDS.1860_mRNA | -
Amylomaltase (maltotetraose) | Maltose + Maltotetraose <-> D-Glucose + Maltopentaose | cytosol | 2.4.1.8, 3.2.1.20, 2.4.1.25, 4.2.1.131 | bin31_SPAdes_re-assembly_contigs.fa_assembly.RAST.CDS.1015 and bin31_SPAdes_re-assembly_contigs.fa_assembly.RAST.CDS.1015_mRNA | -
Amylomaltase (maltopentaose) | Maltose + Maltopentaose <-> D-Glucose + Maltohexaose | cytosol | 2.4.1.8, 3.2.1.20, 2.4.1.25, 4.2.1.131 | bin31_SPAdes_re-assembly_contigs.fa_assembly.RAST.CDS.1015 and bin31_SPAdes_re-assembly_contigs.fa_assembly.RAST.CDS.1015_mRNA | -
Amylomaltase (maltotriose) | Maltose + Amylotriose <-> D-Glucose + Maltotetraose | cytosol | 2.4.1.8, 3.2.1.20, 2.4.1.25, 4.2.1.131 | bin31_SPAdes_re-assembly_contigs.fa_assembly.RAST.CDS.1015 and bin31_SPAdes_re-assembly_contigs.fa_assembly.RAST.CDS.1015_mRNA | -
Trehalose-6-phosphate phosphohydrolase | H2O + Trehalose 6-phosphate -> Phosphate + TRHL | cytosol | 3.1.3.12 | bin31_SPAdes_re-assembly_contigs.fa_assembly.RAST.CDS.42 | -
cellobiose glucohydrolase | H2O + CELB -> 2 D-Glucose | cytosol | 3.2.1.74, 3.2.1.21 | bin31_SPAdes_re-assembly_contigs.fa_assembly.RAST.CDS.2328_mRNA and bin31_SPAdes_re-assembly_contigs.fa_assembly.RAST.CDS.1802_mRNA and bin31_SPAdes_re-assembly_contigs.fa_assembly.RAST.CDS.2368 and bin31_SPAdes_re-assembly_contigs.fa_assembly.RAST.CDS.1020 and bin31_SPAdes_re-assembly_contigs.fa_assembly.RAST.CDS.476_mRNA and bin31_SPAdes_re-assembly_contigs.fa_assembly.RAST.CDS.2368_mRNA and bin31_SPAdes_re-assembly_contigs.fa_assembly.RAST.CDS.1991 and bin31_SPAdes_re-assembly_contigs.fa_assembly.RAST.CDS.1895 and bin31_SPAdes_re-assembly_contigs.fa_assembly.RAST.CDS.575 and bin31_SPAdes_re-assembly_contigs.fa_assembly.RAST.CDS.1895_mRNA and bin31_SPAdes_re-assembly_contigs.fa_assembly.RAST.CDS.1084 and bin31_SPAdes_re-assembly_contigs.fa_assembly.RAST.CDS.2348 and bin31_SPAdes_re-assembly_contigs.fa_assembly.RAST.CDS.575_mRNA and bin31_SPAdes_re-assembly_contigs.fa_assembly.RAST.CDS.1737_mRNA and bin31_SPAdes_re-assembly_contigs.fa_assembly.RAST.CDS.1020_mRNA and bin31_SPAdes_re-assembly_contigs.fa_assembly.RAST.CDS.1802 and bin31_SPAdes_re-assembly_contigs.fa_assembly.RAST.CDS.2348_mRNA and bin31_SPAdes_re-assembly_contigs.fa_assembly.RAST.CDS.747_mRNA and bin31_SPAdes_re-assembly_contigs.fa_assembly.RAST.CDS.1991_mRNA and bin31_SPAdes_re-assembly_contigs.fa_assembly.RAST.CDS.2328 and bin31_SPAdes_re-assembly_contigs.fa_assembly.RAST.CDS.747 and bin31_SPAdes_re-assembly_contigs.fa_assembly.RAST.CDS.476 and bin31_SPAdes_re-assembly_contigs.fa_assembly.RAST.CDS.1084_mRNA and bin31_SPAdes_re-assembly_contigs.fa_assembly.RAST.CDS.1737 | -
sucrose:phosphate alpha-D-glucosyltransferase | Phosphate + Sucrose <-> D-Fructose + Glucose-1-phosphate | cytosol | 2.4.1.7 | bin31_SPAdes_re-assembly_contigs.fa_assembly.RAST.CDS.1096_mRNA and bin31_SPAdes_re-assembly_contigs.fa_assembly.RAST.CDS.1096 | -

Genes: bin31_SPAdes_re-assembly_contigs.fa_assembly.RAST.CDS.1615_mRNA, bin31_SPAdes_re-assembly_contigs.fa_assembly.RAST.CDS.2234, bin31_SPAdes_re-assembly_contigs.fa_assembly.RAST.CDS.1860, bin31_SPAdes_re-assembly_contigs.fa_assembly.RAST.CDS.2234_mRNA, bin31_SPAdes_re-assembly_contigs.fa_assembly.RAST.CDS.661, bin31_SPAdes_re-assembly_contigs.fa_assembly.RAST.CDS.661_mRNA, bin31_SPAdes_re-assembly_contigs.fa_assembly.RAST.CDS.1615, bin31_SPAdes_re-assembly_contigs.fa_assembly.RAST.CDS.1860_mRNA, bin31_SPAdes_re-assembly_contigs.fa_assembly.RAST.CDS.1015, bin31_SPAdes_re-assembly_contigs.fa_assembly.RAST.CDS.1015_mRNA, bin31_SPAdes_re-assembly_contigs.fa_assembly.RAST.CDS.42, bin31_SPAdes_re-assembly_contigs.fa_assembly.RAST.CDS.2328_mRNA, bin31_SPAdes_re-assembly_contigs.fa_assembly.RAST.CDS.1802_mRNA, bin31_SPAdes_re-assembly_contigs.fa_assembly.RAST.CDS.2368, bin31_SPAdes_re-assembly_contigs.fa_assembly.RAST.CDS.1020, bin31_SPAdes_re-assembly_contigs.fa_assembly.RAST.CDS.476_mRNA, bin31_SPAdes_re-assembly_contigs.fa_assembly.RAST.CDS.2368_mRNA, bin31_SPAdes_re-assembly_contigs.fa_assembly.RAST.CDS.1991, bin31_SPAdes_re-assembly_contigs.fa_assembly.RAST.CDS.1895, bin31_SPAdes_re-assembly_contigs.fa_assembly.RAST.CDS.575, bin31_SPAdes_re-assembly_contigs.fa_assembly.RAST.CDS.1895_mRNA, bin31_SPAdes_re-assembly_contigs.fa_assembly.RAST.CDS.1084, bin31_SPAdes_re-assembly_contigs.fa_assembly.RAST.CDS.2348, bin31_SPAdes_re-assembly_contigs.fa_assembly.RAST.CDS.575_mRNA, bin31_SPAdes_re-assembly_contigs.fa_assembly.RAST.CDS.1737_mRNA, bin31_SPAdes_re-assembly_contigs.fa_assembly.RAST.CDS.1020_mRNA, bin31_SPAdes_re-assembly_contigs.fa_assembly.RAST.CDS.1802, bin31_SPAdes_re-assembly_contigs.fa_assembly.RAST.CDS.2348_mRNA, bin31_SPAdes_re-assembly_contigs.fa_assembly.RAST.CDS.747_mRNA, bin31_SPAdes_re-assembly_contigs.fa_assembly.RAST.CDS.1991_mRNA, bin31_SPAdes_re-assembly_contigs.fa_assembly.RAST.CDS.2328, bin31_SPAdes_re-assembly_contigs.fa_assembly.RAST.CDS.747, bin31_SPAdes_re-assembly_contigs.fa_assembly.RAST.CDS.476, bin31_SPAdes_re-assembly_contigs.fa_assembly.RAST.CDS.1084_mRNA, bin31_SPAdes_re-assembly_contigs.fa_assembly.RAST.CDS.1737, bin31_SPAdes_re-assembly_contigs.fa_assembly.RAST.CDS.1096_mRNA, bin31_SPAdes_re-assembly_contigs.fa_assembly.RAST.CDS.1096